bin.1.orig (franciscozorrilla/metaGEM): Transport, extracellular
Organism: an organism or community that the file does not name
22 reactions.
The model file names no subsystems; reactions are grouped by the subsystem or pathway that their identifiers have in BiGG, VMH, KEGG or MetaCyc, so a group may be only a fragment of its pathway.

- Acetaldehyde [extracellular space] ⇌ Acetaldehyde [cytosol]. Acetaldehyde reversible transport, spontaneous (no gene).
- Benzoate [extracellular space] ⇌ Benzoate [cytosol]. Benzoate transport (diffusion), spontaneous (no gene).
- 1,5-Diaminopentane [cytosol] + H+ [extracellular space] + L-Lysine [extracellular space] → H+ [cytosol] + L-Lysine [cytosol] + 1,5-Diaminopentane [extracellular space]. Lysine/Cadaverine antiporter, no gene assigned.
- L-Lysine [extracellular space] ⇌ L-Lysine [cytosol]. LYStiDF, no gene assigned.
- Choline [extracellular space] + H+ [extracellular space] ⇌ Choline [cytosol] + H+ [cytosol]. Choline transport via proton symport, no gene assigned.
- CO2 [extracellular space] ⇌ CO2 [cytosol]. CO2 transporter via diffusion, spontaneous (no gene).
- ATP [cytosol] + H2O [cytosol] + Deoxyribose [extracellular space] → ADP [cytosol] + H+ [cytosol] + Phosphate [cytosol] + Deoxyribose [cytosol]. Deoxyribose transport via ABC system, no gene assigned.
- Formate [extracellular space] ⇌ Formate [cytosol]. Formate transport via diffusion, no gene assigned.
- H2O [extracellular space] ⇌ H2O [cytosol]. H2O transport via diffusion, spontaneous (no gene).
- Hydrogen sulfide [extracellular space] ⇌ Hydrogen sulfide [cytosol]. H2St, spontaneous (no gene).
- H+ [extracellular space] + Indole [extracellular space] ⇌ H+ [cytosol] + Indole [cytosol]. Indole transport via proton symport, reversible, no gene assigned.
- Nicotinate [extracellular space] → Nicotinate [cytosol]. Nicotinic acid transport, no gene assigned.
- Ammonium [extracellular space] ⇌ Ammonium [cytosol]. Ammonia reversible transport, spontaneous (no gene).
- NMN [extracellular space] → NMN [cytosol]. NMN permease, no gene assigned.
- O2 [extracellular space] ⇌ O2 [cytosol]. O2 transport  diffusion, spontaneous (no gene).
- Spermidine [cytosol] + H+ [extracellular space] → H+ [cytosol] + Spermidine [extracellular space]. Spermidine transport out via proton antiport, no gene assigned.
- H+ [extracellular space] + Succinate [extracellular space] ⇌ H+ [cytosol] + Succinate [cytosol]. Succinate transport via proton symport, no gene assigned.
- H+ [extracellular space] + Thiamin [extracellular space] → H+ [cytosol] + Thiamin [cytosol]. Thiamine transport in via proton symport, no gene assigned.
- Uracil [extracellular space] ⇌ Uracil [cytosol]. Uracil transport via facilated diffusion, no gene assigned.
- Adenine [extracellular space] + H+ [extracellular space] → Adenine [cytosol] + H+ [cytosol]. Adenine transport in via proton symport, no gene assigned.
- Ornithine [extracellular space] ⇌ Ornithine [cytosol]. Ornithine transport via diffusion, no gene assigned.
- Ornithine [cytosol] + Putrescine [extracellular space] ⇌ Putrescine [cytosol] + Ornithine [extracellular space]. Putrescine/ornithine antiporter, no gene assigned.